Path2Models BMID000000140442: alpha-Linolenic acid metabolism
Organism: Bifidobacterium bifidum (strain S17)
1 reaction and 1 gene.
The model assigns no subsystems; reactions are grouped by the KEGG pathway of their KEGG reaction, so a group may be only a fragment of its pathway. Arrows are two-way because the pipeline did not curate directions.

- H2O + jasmonoyl-CoA <-> H(+) + CoA + (+)-7-iso-jasmonate in the intracellular. R07902 (EC 3.1.2.20, 3.2.1.-), encoded by MetaCyc_GH1R_1425_MONOMER.